Citrate cycle (TCA cycle) in Bacillus amyloliquefaciens subsp. plantarum UCMB5036
Subsystem of Path2Models BMID000000142244, a genome-scale metabolic model of Bacillus amyloliquefaciens subsp. plantarum UCMB5036. It holds 26 reactions and 31 genes.
The model assigns no subsystems; reactions are grouped by the KEGG pathway of their KEGG reaction, so a group may be only a fragment of its pathway. Arrows are two-way because the pipeline did not curate directions.

1. oxalosuccinate carboxy-lyase (2-oxoglutarate-forming) (MNXR5404_i), EC 1.1.1.41, 1.1.1.42, 4.1.1.-
   H(+) + oxalatosuccinate(3-) <=> CO(2) + 2-oxoglutarate  (intracellular)
   Genes: BAM5036_2557
   KEGG R00268

2. R00621 (MNXR59171_i), EC 1.2.4.2
   2 H(+) + 2-oxoglutarate + Thiamine diphosphate <=> CO(2) + 3-Carboxy-1-hydroxypropyl-ThPP  (intracellular)
   Genes: BAM5036_1844 or BAM5036_0744 or BAM5036_1383 or BAM5036_1843 or BAM5036_2157
   KEGG R00621

3. R03316 (MNXR59473_i), EC 1.2.4.2
   [Dihydrolipoyllysine-residue succinyltransferase] S-succinyldihydrolipoyllysine + Thiamine diphosphate <=> 3-Carboxy-1-hydroxypropyl-ThPP + Enzyme N6-(lipoyl)lysine  (intracellular)
   Genes: BAM5036_1844 or BAM5036_0744 or BAM5036_1383 or BAM5036_1843 or BAM5036_2157
   KEGG R03316

4. R03270 (MNXR59470_i), EC 1.2.4.1
   H(+) + [Dihydrolipoyllysine-residue acetyltransferase] S-acetyldihydrolipoyllysine + Thiamine diphosphate <=> 2-Hydroxyethyl-ThPP + Enzyme N6-(lipoyl)lysine  (intracellular)
   Genes: BAM5036_0741 or BAM5036_0742 or BAM5036_1380 or BAM5036_1381 or BAM5036_0743 or BAM5036_0744 or BAM5036_1382 or BAM5036_1383 or BAM5036_2157
   KEGG R03270

5. pyruvate:thiamin diphosphate acetaldehydetransferase (decarboxylating) (MNXR59103_i), EC 1.2.4.1, 2.2.1.6, 4.1.1.1
   H(+) + H(+) + pyruvate + Thiamine diphosphate <=> CO(2) + 2-Hydroxyethyl-ThPP  (intracellular)
   Genes: BAM5036_0741 or BAM5036_0742 or BAM5036_1380 or BAM5036_1381 or BAM5036_2477 or BAM5036_2478 or BAM5036_3242 or BAM5036_0743 or BAM5036_0744 or BAM5036_1382 or BAM5036_1383 or BAM5036_2157
   KEGG R00014

6. ATP:oxaloacetate carboxy-lyase (transphosphorylating;phosphoenolpyruvate-forming) (MNXR4383_i), EC 4.1.1.49
   CO(2) + ADP + phosphoenolpyruvate <=> ATP + oxaloacetate  (intracellular)
   Genes: BAM5036_2692
   KEGG R00341

7. acetyl-CoA:oxaloacetate C-acetyltransferase (thioester-hydrolysing) (MNXR1298_i), EC 2.3.3.1, 2.3.3.3, 4.1.3.7
   H2O + acetyl-CoA(4-) + oxaloacetate <=> H(+) + CoA + citrate  (intracellular)
   Genes: BAM5036_0872 or BAM5036_2165 or BAM5036_2558
   KEGG R00351

8. citrate hydro-lyase (cis-aconitate-forming) (MNXR443_i), EC 4.2.1.3, 4.2.1.4
   H2O + cis-aconitate(3-) <=> citrate  (intracellular)
   Genes: BAM5036_1719
   KEGG R01325

9. acetyl-CoA:oxaloacetate C-acetyltransferase [(pro-S)-carboxymethyl-forming, ADP-phosphorylating] (MNXR389_i), EC 2.3.3.8, 4.1.3.6
   CoA + citrate + ATP <=> acetyl-CoA(4-) + oxaloacetate + ADP + phosphate  (intracellular)
   Genes: BAM5036_0872 or BAM5036_2165 or BAM5036_2558
   KEGG R00352

10. acetyl-CoA:enzyme N6-(dihydrolipoyl)lysine S-acetyltransferase (MNXR15075_i), EC 2.3.1.12
   dihydrolipoylprotein + acetyl-CoA(4-) <=> CoA + [Dihydrolipoyllysine-residue acetyltransferase] S-acetyldihydrolipoyllysine  (intracellular)
   Genes: BAM5036_0743 or BAM5036_1382 or BAM5036_0741 or BAM5036_0742 or BAM5036_0744 or BAM5036_1380 or BAM5036_1381 or BAM5036_1383 or BAM5036_2157
   KEGG R02569

11. pyruvate:ferredoxin 2-oxidoreductase (CoA-acetylating) (MNXR56605_i), EC 1.2.7.-, 1.2.7.1
   H(+) + CO(2) + reduced ferredoxin + acetyl-CoA(4-) <=> CoA + oxidized ferredoxin + pyruvate  (intracellular)
   Genes: BAM5036_0741 or BAM5036_0742 or BAM5036_0743 or BAM5036_0744 or BAM5036_1380 or BAM5036_1381 or BAM5036_1382 or BAM5036_1383 or BAM5036_2157
   KEGG R01196

12. 2-oxoglutarate:ferredoxin oxidoreductase (decarboxylating) (MNXR3972_i), EC 1.2.7.3
   2 H(+) + CO(2) + 2 reduced ferredoxin + succinyl-CoA(5-) <=> CoA + 2 oxidized ferredoxin + 2-oxoglutarate  (intracellular)
   Genes: BAM5036_0744 or BAM5036_1383 or BAM5036_1843 or BAM5036_1844 or BAM5036_2157
   KEGG R01197

13. Isocitrate:NAD+ oxidoreductase (decarboxylating) (MNXR31728_i), EC 1.1.1.286, 1.1.1.41
   NAD(+) + isocitrate(3-) <=> NADH(2-) + CO(2) + 2-oxoglutarate  (intracellular)
   Genes: BAM5036_2557
   KEGG R00709

14. GTP:oxaloacetate carboxy-lyase (adding GTP;phosphoenolpyruvate-forming) (MNXR55831_i), EC 4.1.1.32
   H(+) + oxaloacetate + GTP <=> CO(2) + GDP(2-) + phosphoenolpyruvate  (intracellular)
   Genes: BAM5036_2692
   KEGG R00431

15. ITP:oxaloacetate carboxy-lyase (adding ITP; phosphoenolpyruvate-forming) (MNXR57656_i), EC 4.1.1.32, 4.1.1.49
   H(+) + CO(2) + phosphoenolpyruvate + IDP <=> ITP(3-) + oxaloacetate  (intracellular)
   Genes: BAM5036_2692
   KEGG R00726

16. Succinate:CoA ligase (IDP-forming) (MNXR59181_i), EC 6.2.1.4
   H(+) + phosphate + IDP + succinyl-CoA(5-) <=> CoA + succinate(2-) + ITP(3-)  (intracellular)
   Genes: BAM5036_1529 or BAM5036_1530
   KEGG R00727

17. Succinate:CoA ligase (ADP-forming) (MNXR4958_i), EC 6.2.1.4, 6.2.1.5
   ADP + phosphate + succinyl-CoA(5-) <=> CoA + succinate(2-) + ATP  (intracellular)
   Genes: BAM5036_1529 or BAM5036_1530
   KEGG R00405

18. Succinate:CoA ligase (GDP-forming) (MNXR55927_i), EC 6.2.1.4
   H(+) + CoA + succinate(2-) + GTP <=> GDP(2-) + phosphate + succinyl-CoA(5-)  (intracellular)
   Genes: BAM5036_1529 or BAM5036_1530
   KEGG R00432

19. succinyl-CoA:enzyme N6-(dihydrolipoyl)lysine S-succinyltransferase (MNXR15076_i), EC 2.3.1.61
   dihydrolipoylprotein + succinyl-CoA(5-) <=> CoA + [Dihydrolipoyllysine-residue succinyltransferase] S-succinyldihydrolipoyllysine  (intracellular)
   Genes: BAM5036_1843 or BAM5036_0744 or BAM5036_1383 or BAM5036_1844 or BAM5036_2157
   KEGG R02570

20. Succinate:ubiquinone oxidoreductase (MNXR35686_i), EC 1.3.5.1
   succinate(2-) + Ubiquinone <=> Ubiquinol + fumarate(2-)  (intracellular)
   Genes: BAM5036_2490 or BAM5036_2491 or BAM5036_2492
   KEGG R02164

21. (S)-malate hydro-lyase (fumarate-forming) (MNXR2338_i), EC 4.2.1.2
   H2O + fumarate(2-) <=> (S)-malate  (intracellular)
   Genes: BAM5036_2928
   KEGG R01082

22. (S)-malate:NAD+ oxidoreductase (MNXR3464_i), EC 1.1.1.299, 1.1.1.37, 1.1.1.38
   H(+) + NADH(2-) + oxaloacetate <=> NAD(+) + (S)-malate  (intracellular)
   Genes: BAM5036_2556
   KEGG R00342

23. enzyme N6-(dihydrolipoyl)lysine:NAD+ oxidoreductase (MNXR60456_i), EC 1.8.1.4
   H(+) + NADH(2-) + Enzyme N6-(lipoyl)lysine <=> dihydrolipoylprotein + NAD(+)  (intracellular)
   Genes: BAM5036_0744 or BAM5036_1383 or BAM5036_2157 or BAM5036_1843 or BAM5036_1844 or BAM5036_2154 or BAM5036_2155 or BAM5036_2156 or BAM5036_0741 or BAM5036_0742 or BAM5036_0743 or BAM5036_1380 or BAM5036_1381 or BAM5036_1382
   KEGG R07618

24. Pyruvate:carbon-dioxide ligase (ADP-forming) (MNXR4112_i), EC 6.4.1.1
   pyruvate + ATP + bicarbonate <=> H(+) + oxaloacetate + ADP + phosphate  (intracellular)
   Genes: BAM5036_1408
   KEGG R00344

25. Isocitrate:NADP+ oxidoreductase (MNXR35657_i), EC 1.1.1.42
   H(+) + oxalatosuccinate(3-) + NADPH <=> NADP(+) + isocitrate(3-)  (intracellular)
   Genes: BAM5036_2557
   KEGG R01899

26. isocitrate hydro-lyase (cis-aconitate-forming) (MNXR30609_i), EC 4.2.1.3
   H2O + cis-aconitate(3-) <=> isocitrate(3-)  (intracellular)
   Genes: BAM5036_1719
   KEGG R01900